Cardiolipin Biosynthesis CL(a-13:0/i-16:0/i-21:0/18:2(9Z,11Z))[rac] (SMP0440164)

Organism: Homo sapiens
Category: Metabolite Pathway / Metabolic

Description
Cardiolipin (CL) is an important component of the inner mitochondrial membrane where it constitutes about 20% of the total lipid composition. It is essential for the optimal function of numerous enzymes that are involved in mitochondrial energy metabolism (Wikipedia). Cardiolipin biosynthesis occurs mainly in the mitochondria, but there also exists an alternative synthesis route for CDP-diacylglycerol that takes place in the endoplasmic reticulum. This second route may supplement this pathway. All membrane-localized enzymes are coloured dark green in the image. First, dihydroxyacetone phosphate (or glycerone phosphate) from glycolysis is used by the cytosolic enzyme glycerol-3-phosphate dehydrogenase [NAD(+)] to synthesize sn-glycerol 3-phosphate. Second, the mitochondrial outer membrane enzyme glycerol-3-phosphate acyltransferase esterifies an acyl-group to the sn-1 position of sn-glycerol 3-phosphate to form 1-acyl-sn-glycerol 3-phosphate (lysophosphatidic acid or LPA). Third, the enzyme 1-acyl-sn-glycerol-3-phosphate acyltransferase converts LPA into phosphatidic acid (PA or 1,2-diacyl-sn-glycerol 3-phosphate) by esterifying an acyl-group to the sn-2 position of the glycerol backbone. PA is then transferred to the inner mitochondrial membrane to continue cardiolipin synthesis. Fourth, magnesium-dependent phosphatidate cytidylyltransferase catalyzes the conversion of PA into CDP-diacylglycerol. Fifth, CDP-diacylglycerol--glycerol-3-phosphate 3-phosphatidyltransferase synthesizes phosphatidylglycerophosphate (PGP). Sixth, phosphatidylglycerophosphatase and protein-tyrosine phosphatase dephosphorylates PGP to form phosphatidylglycerol (PG). Last, cardiolipin synthase catalyzes the synthesis of cardiolipin by transferring a phosphatidyl group from a second CDP-diacylglycerol to PG. It requires a divalent metal cation cofactor.

References
PMID 16678169, PMID 21173190, PMID 22409430, PMID 16460752, PMID 24549054, PMID 7772607, PMID 14702039, PMID 17974005